2702.458 (emmamglass/bacterialvaginosis_interactions): Alanine, aspartate and glutamate metabolism
Organism: Gardnerella vaginalis
9 reactions and 12 genes.
The model file names no subsystems; reactions are grouped by the subsystem or pathway that their identifiers have in BiGG, VMH, KEGG or MetaCyc, so a group may be only a fragment of its pathway.
Identifiers like gvg:HMPREF0421_20588 are KEGG genes, often of other species, which seem to stand in for this genome's matching genes.

reaction | equation | compartment | EC | gene rule | PMID
rxn27717_c: ARGSS | Citrulline + ATP + L-Aspartate → PPi + AMP + 2 H+ + L-Argininosuccinate | cytosol | 6.3.4.5 | gvg:HMPREF0421_20588 | -
rxn27716_c: 2-(Nomega-L-arginino)succinate arginine-lyase (fumarate-forming) | L-Argininosuccinate ⇌ L-Arginine + Fumarate | cytosol | 4.3.2.1 | gvg:HMPREF0421_20589 | -
rxn38029_c: ALT | 2-Oxoglutarate + L-Alanine ⇌ Pyruvate + L-Glutamate | cytosol | 2.6.1.2 | gvg:HMPREF0421_20798 or gvg:HMPREF0421_20226 | -
rxn19836_c: Glutamate-Ammonia Ligase | ATP + NH3 + L-Glutamate → ADP + Phosphate + L-Glutamine + H+ | cytosol | 6.3.1.2 | gvg:HMPREF0421_20432 or gva:HMPREF0424_1112 | -
rxn30680_c: GLUN | H2O + L-Glutamine → NH3 + L-Glutamate | cytosol | 3.5.1.2, 3.5.1.38, 6.3.5.4 | gvg:HMPREF0421_20757 or haxi:HAALTHF_04080n or gvg:HMPREF0421_20758 | -
rxn30355_c: 2-oxoglutarate-glutamate aminotransferase | 2-Oxoglutarate + L-Aspartate ⇌ L-Glutamate + Oxaloacetate | cytosol | 2.6.1.1 | gvg:HMPREF0421_20325 | -
rxn27889_c: GOGAT | NADP + 2 L-Glutamate ⇌ NADPH + 2-Oxoglutarate + L-Glutamine + H+ | cytosol | 1.4.1.13 | tna:CTN_0818 | -
rxn27887_c: Glutamate Dehydrogenase 2 | H2O + NADP + L-Glutamate ⇌ NADPH + NH3 + 2-Oxoglutarate + H+ | cytosol | 1.4.1.3, 1.4.1.4 | tna:CTN_0818 | -
rxn32371_c: Glucosamine--Fructose-6-Phosphate Aminotransferase (Isomerizing) | L-Glutamine + D-fructose-6-phosphate ⇌ L-Glutamate + D-Glucosamine phosphate | cytosol | 2.6.1.16 | gvh:HMPREF9231_0647 | -